UTI89 (AuReMe/MeneVal): fatty acid beta-oxidation I
Organism: an organism or community that the file does not name
7 reactions and 14 genes.

1. 2,3,4-saturated fatty acyl-CoA synthetase (ACYLCOASYN-RXN)
   a 2,3,4-saturated fatty acid + CoA + ATP → a 2,3,4-saturated fatty acyl CoA + diphosphate + AMP  (cytosol)
   Genes: (UTI89_C1999) or (UTI89_C2907)

2. putative acyl-CoA dehydrogenase (ACYLCOADEHYDROG-RXN)
   a 2,3,4-saturated fatty acyl CoA + an oxidized electron-transfer flavoprotein + H+ → a (2E)-2-enoyl-CoA + a reduced electron-transfer flavoprotein  (cytosol)
   Genes: (UTI89_C4787) or (UTI89_C1887) or (UTI89_C0261) or (UTI89_C2218)

3. multifunctional protein; 3-hydroxyacyl-CoA dehydrogenase (ENOYL-COA-DELTA-ISOM-RXN)
   a (3Z)-alk-3-enoyl-CoA ⇌ a (2E)-2-enoyl-CoA  (cytosol)
   Genes: (UTI89_C2625) or (UTI89_C4431)

4. putative crotonase (ENOYL-COA-HYDRAT-RXN)
   a (2E)-2-enoyl-CoA + H2O → a 2,3,4-saturated (3S)-3-hydroxyacyl-CoA  (cytosol)
   Genes: (UTI89_C2625) or (UTI89_C4431) or (UTI89_C4811) or (UTI89_C4622)

5. putative enzyme (OHACYL-COA-DEHYDROG-RXN)
   a 2,3,4-saturated (3S)-3-hydroxyacyl-CoA + NAD+ → NADH + a 2,3,4-saturated 3-oxoacyl-CoA + H+  (cytosol)
   Genes: (UTI89_C4431) or (UTI89_C2625) or (UTI89_C2220)

6. acetyl-CoA acetyltransferase (KETOACYLCOATHIOL-RXN)
   CoA + a 2,3,4-saturated 3-oxoacyl-CoA → a 2,3,4-saturated fatty acyl CoA + acetyl-CoA  (cytosol)
   Genes: (UTI89_C4430) or (UTI89_C2626) or (UTI89_C2506)

7. multifunctional protein; 3-hydroxyacyl-CoA dehydrogenase (OHBUTYRYL-COA-EPIM-RXN)
   a 2,3,4-saturated (3R)-3-hydroxyacyl-CoA ⇌ a 2,3,4-saturated (3S)-3-hydroxyacyl-CoA  (cytosol)
   Genes: (UTI89_C2625) or (UTI89_C4431)

Genes: UTI89_C4787, UTI89_C1887, UTI89_C0261, UTI89_C2218, UTI89_C1999, UTI89_C2907, UTI89_C2625, UTI89_C4431, UTI89_C4811, UTI89_C4622, UTI89_C4430, UTI89_C2626, UTI89_C2506, UTI89_C2220